Organism: Rattus norvegicus
Category: Metabolic

Summary:
A triglyceride (TG, triacylglycerol, TAG, or triacylglyceride) is an ester derived from glycerol and three fatty acids. Triglycerides are the main constituents of body fat in humans and other animals, as well as vegetable fat. They are also present in the blood to enable the bidirectional transference of adipose fat and blood glucose from the liver, and are a major component of human skin oils (Wikipedia). De novo biosynthesis of triglycerides is also known as the phosphatidic acid pathway, and it is mainly associated with the liver and adipose tissue. All membrane-localized enzymes are coloured dark green in the image. First, dihydroxyacetone phosphate (or glycerone phosphate) from glycolysis is used by the cytosolic enzyme glycerol-3-phosphate dehydrogenase [NAD(+)] to synthesize sn-glycerol 3-phosphate. Second, the mitochondrial outer membrane enzyme glycerol-3-phosphate acyltransferase esterifies an acyl-group to the sn-1 position of sn-glycerol 3-phosphate to form 1-acyl-sn-glycerol 3-phosphate (lysophosphatidic acid or LPA). The next three steps are localized to the endoplasmic reticulum membrane. The enzyme 1-acyl-sn-glycerol-3-phosphate acyltransferase converts LPA into phosphatidic acid (1,2-diacyl-sn-glycerol 3-phosphate) by esterifying an acyl-group to the sn-2 position of the glycerol backbone. Next, magnesium-dependent phosphatidate phosphatase catalyzes the conversion of phosphatidic acid into diacylglycerol. Last, the enzyme diacylglycerol O-acyltransferase synthesizes triacylglycerol from diacylglycerol and a fatty acyl-CoA.

Reactions:
1. NADH + Dihydroxyacetone phosphate + Hydrogen Ion => NAD + Glycerol 3-phosphate; catalyst: Glycerol-3-phosphate dehydrogenase [NAD(+)], cytoplasmic (Gpd1l)
2. Docosanoyl-CoA + Glycerol 3-phosphate => Coenzyme A + LPA(22:0/0:0); catalyst: Glycerol-3-phosphate acyltransferase 2, mitochondrial (Gpat2)
3. Transport: LPA(22:0/0:0) [Mitochondrial Outer Membrane] => LPA(22:0/0:0) [Endoplasmic Reticulum Membrane]
4. Osbondoyl-CoA + LPA(22:0/0:0) => Coenzyme A + PA(22:0/22:5(4Z,7Z,10Z,13Z,16Z)); catalyst: 1-acylglycerol-3-phosphate O-acyltransferase 1
5. Water + PA(22:0/22:5(4Z,7Z,10Z,13Z,16Z)) => DG(22:0/22:5(4Z,7Z,10Z,13Z,16Z)/0:0) + Phosphate; catalyst: Lipin 2
6. DG(22:0/22:5(4Z,7Z,10Z,13Z,16Z)/0:0) + Tetracosanoyl-CoA => Coenzyme A + TG(22:0/22:5(4Z,7Z,10Z,13Z,16Z)/24:0); catalyst: Diacylglycerol O-acyltransferase (Dgat1)

Linked pathways:
Glycolysis via Dihydroxyacetone phosphate

Proteins:
Glycerol-3-phosphate dehydrogenase [NAD(+)] (Gpd1l, D3ZAP9); Glycerol-3-phosphate acyltransferase 2, mitochondrial (Gpat2, D3ZI76); 1-acylglycerol-3-phosphate O-acyltransferase 1; Lipin 2; Diacylglycerol O-acyltransferase 1 (Dgat1, Q9ERM3)

Metabolites:
Coenzyme A; DG(22:0/22:5(4Z,7Z,10Z,13Z,16Z)/0:0); Dihydroxyacetone phosphate; Docosanoyl-CoA; Glycerol 3-phosphate; Hydrogen Ion; LPA(22:0/0:0); NAD; NADH; Osbondoyl-CoA; PA(22:0/22:5(4Z,7Z,10Z,13Z,16Z)); Phosphate; TG(22:0/22:5(4Z,7Z,10Z,13Z,16Z)/24:0); Tetracosanoyl-CoA; Water

Pathway: De Novo Triacylglycerol Biosynthesis TG(22:0/22:5(4Z,7Z,10Z,13Z,16Z)/24:0) (SMP0092293, PW093314)